Beta-alanine metabolism in Aeromonas hydrophila ML09 119
Subsystem of AGORA2 Aeromonas hydrophila ML09 119, a genome-scale metabolic model of Aeromonas hydrophila ML09 119, version 2.01. It holds 8 reactions and 20 genes.

1. Aminobutyraldehyde Dehydrogenase (ABUTD), EC 1.2.1.-, 1.2.1.19, 1.2.1.3
   4-Aminobutanal + H2O + NAD+ → 4-Aminobutanoate + 2 H+ + NADH  (cytosol)
   Genes: (WP_016349919.1 or AHML_RS06620 or WP_016349065.1 or AHML_RS08400 or AHML_RS01245) or AHML_RS20360 or (AHML_RS14215 or WP_016350519.1 or WP_016351142.1 or AHML_RS10520)
   Rhea 19108; KEGG R02549; MetaNetX MNXR95191

2. 4-Aminobutyraldehyde:nad[c]+ oxidoreductase (ABUTR), EC 1.2.1.3
   4-Aminobutanal + H2O + NADP+ ⇌ 4-Aminobutanoate + 2 H+ + NADPH  (cytosol)
   Genes: AHML_RS06620 or WP_016349919.1 or AHML_RS01245 or AHML_RS08400 or WP_016349065.1
   MetaNetX MNXR14923

3. beta-Alanyl-CoA cmmonia-lyase (BACOAAL)
   beta-Alanyl-CoA ⇌ H+ + Ammonium + acryloyl-CoA(4-)  (cytosol)
   Genes: WP_016349362.1 or AHML_RS03095

4. beta-Alanyl-N(pai)-methyl-L-histidine hydrolase (BAMHH)
   Anserine + H2O ⇌ 3-Methylhistidine + beta-alanine  (cytosol)
   Genes: WP_011704167.1

5. B-alanine-pyruvate aminotransferase (APATr), EC 2.6.1.18
   beta-alanine + Pyruvate ⇌ L-alanine + 3-oxopropanoate  (cytosol)
   Genes: AHML_RS21980 or AHML_RS01255
   MetaNetX MNXR738

6. N-(D-1-carboxyethyl)-beta-alanine:NAD+ oxidoreductase(beta-alanine-forming) (CEBALAOR)
   beta-Alanopine + H2O + NAD+ ⇌ beta-alanine + H+ + NADH + Pyruvate  (cytosol)
   Genes: WP_016351773.1 or AHML_RS18010

7. N-Acetyl-beta-alanine amidohydrolase (NABALAAH)
   H2O + N-Acetyl-beta-alanine ⇌ Acetate + beta-alanine  (cytosol)
   Genes: WP_016349525.1 or AHML_RS08480 or WP_016350210.1

8. Beta-Aminopropion Aldehyde:NAD+ Oxidoreductase (BAMPPALDOX)
   beta-Aminopropion aldehyde + H2O + NAD+ → beta-alanine + 2 H+ + NADH  (cytosol)
   Genes: WP_016349065.1 or AHML_RS01245 or AHML_RS08400 or WP_016349919.1 or AHML_RS06620
   MetaNetX MNXR95891